Pyrimidine metabolism in an organism or community that the file does not name
Subsystem of Chryseobacterium_0 (cgj-tang/MAMBO_MCMC_run), a genome-scale metabolic model of an organism or community that the file does not name. It holds 43 reactions and 35 genes.
The model file names no subsystems; reactions are grouped by the subsystem or pathway that their identifiers have in BiGG, VMH, KEGG or MetaCyc, so a group may be only a fragment of its pathway.

- H2O + H+ + Cytosine => NH3 + Uracil in the cytosol_0. Cytosine aminohydrolase (EC 3.5.4.1), encoded by (kb|g.1984.peg.1333) or (kb|g.1984.peg.1993).
- Uracil + PRPP => PPi + UMP in the cytosol_0. UMP:pyrophosphate phosphoribosyltransferase (EC 2.4.2.9), encoded by (kb|g.1984.peg.685) and unknown gene.
- H2O + UMP => Phosphate + H+ + Uridine in the cytosol_0. Uridine 5'-monophosphate phosphohydrolase (EC 3.1.3.5), encoded by (kb|g.1984.peg.3557) or (kb|g.1984.peg.3040).
- ITP + Uridine <=> IDP + UMP in the cytosol_0. ITP:uridine 5'-phosphotransferase (EC 2.7.1.48), encoded by kb|g.1984.peg.115.
- ITP + Cytidine <=> CMP + IDP in the cytosol_0. ITP:cytidine 5'-phosphotransferase (EC 2.7.1.48), encoded by kb|g.1984.peg.2928.
- ATP + UMP <=> ADP + UDP in the cytosol_0. ATP:nucleoside-phosphate phosphotransferase (EC 2.7.4.14, 2.7.4.22, 2.7.4.4), encoded by kb|g.1984.peg.2137.
- ATP + Uridine <=> ADP + UMP in the cytosol_0. ATP:uridine 5'-phosphotransferase (EC 2.7.1.48), encoded by kb|g.1984.peg.115.
- GTP + Uridine <=> GDP + UMP in the cytosol_0. GTP:uridine 5'-phosphotransferase (EC 2.7.1.48), encoded by kb|g.1984.peg.115.
- Uracil + ribose-5-phosphate => H2O + Pseudouridine 5'-phosphate in the cytosol_0. Uracil hydro-lyase (adding D-ribose 5-phosphate) (EC 3.2.-.-, 4.2.1.70), encoded by ((kb|g.1984.peg.691) and (kb|g.1984.peg.2333)) or unknown genes and (kb|g.1984.peg.4938) and unknown gene and (kb|g.1984.peg.1177)).
- Phosphate + H+ + Deoxyuridine <=> Uracil + deoxyribose-1-phosphate in the cytosol_0. deoxyuridine:orthophosphate 2-deoxy-D-ribosyltransferase (EC 2.4.2.1, 2.4.2.23, 2.4.2.3), encoded by (kb|g.1984.peg.4668) or (kb|g.1984.peg.462) or (kb|g.1984.peg.2016).
- ATP + UDP <=> ADP + UTP in the cytosol_0. ATP:nucleoside-diphosphate phosphatransferase (EC 2.7.4.6), encoded by kb|g.1984.peg.2194.
- ATP + NH3 + UTP <=> ADP + Phosphate + CTP + 2 H+ in the cytosol_0. UTP:ammonia ligase(ADP-forming) (EC 6.3.4.2), encoded by kb|g.1984.peg.739.
- ATP + CDP <=> ADP + CTP in the cytosol_0. ATP:nucleoside-diphosphate phosphatransferase (EC 2.7.4.6), encoded by kb|g.1984.peg.2194.
- UTP + Cytidine <=> UDP + CMP in the cytosol_0. UTP:cytidine 5'-phosphotransferase (EC 2.7.1.48), encoded by kb|g.1984.peg.115.
- H2O + ATP + L-Glutamine + UTP => ADP + Phosphate + L-Glutamate + CTP + 2 H+ in the cytosol_0. UTP:ammonia ligase(ADP-forming) (EC 6.3.4.2), encoded by kb|g.1984.peg.739.
- ATP + dCMP <=> ADP + dCDP in the cytosol_0. ATP:CMP phosphotransferase (EC 2.7.4.14, 2.7.4.25), encoded by kb|g.1984.peg.2928.
- ATP + dCDP <=> ADP + dCTP in the cytosol_0. ATP:nucleoside-diphosphate phosphatransferase (EC 2.7.4.6), encoded by kb|g.1984.peg.2194.
- O2 + S-Dihydroorotate => H2O2 + Orotate in the cytosol_0. (S)-Dihydroorotate:oxygen oxidoreductase (EC 1.3.3.1, 1.3.98.1), encoded by kb|g.1984.peg.3931.
- PRPP + Orotate => PPi + Orotidylic acid in the cytosol_0. Orotidine-5'-phosphate:pyrophosphate phosphoribosyltransferase (EC 2.4.2.10), encoded by kb|g.1984.peg.513.
- H2O + CMP => Phosphate + H+ + Cytidine in the cytosol_0. Cytidine-5'-monophosphate phosphohydrolase (EC 3.1.3.5, 3.1.3.91), encoded by (kb|g.1984.peg.3557) or (kb|g.1984.peg.3040).
- GTP + Cytidine <=> GDP + CMP in the cytosol_0. GTP:cytidine 5'-phosphotransferase (EC 2.7.1.-, 2.7.1.48), encoded by kb|g.1984.peg.115.
- H2O + H+ + Cytidine => NH3 + Uridine in the cytosol_0. Cytidine aminohydrolase (EC 3.5.4.5), encoded by kb|g.1984.peg.1225.
- ATP + Cytidine <=> ADP + CMP in the cytosol_0. ATP:cytidine 5'-phosphotransferase (EC 2.7.1.-, 2.7.1.213, 2.7.1.48), encoded by kb|g.1984.peg.115.
- ATP + CMP <=> ADP + CDP in the cytosol_0. ATP:CMP phosphotransferase (EC 2.7.4.14, 2.7.4.25), encoded by kb|g.1984.peg.2928.
- CDP + trdrd => H2O + dCDP + trdox in the cytosol_0. 2'-Deoxycytidine diphosphate:oxidized-thioredoxin 2'-oxidoreductase (EC 1.17.4.1), encoded by (kb|g.1984.peg.1043) or (kb|g.1984.peg.1773).
- NADPH + H+ + trdox <=> NADP + trdrd in the cytosol_0. TRDR (EC 1.6.4.5, 1.8.1.9), encoded by (kb|g.1984.peg.2604) or (kb|g.1984.peg.2664) or (kb|g.1984.peg.1855) or (kb|g.1984.peg.2102).
- UDP + trdrd => H2O + dUDP + trdox in the cytosol_0. 2'-Deoxyuridine 5'-diphosphate:oxidized-thioredoxin (EC 1.17.4.1), encoded by (kb|g.1984.peg.1043) or (kb|g.1984.peg.1773).
- ATP + dUDP <=> ADP + dUTP in the cytosol_0. ATP:nucleoside-diphosphate phosphatransferase (EC 2.7.4.6), encoded by kb|g.1984.peg.2194.
- ATP + dUMP <=> ADP + dUDP in the cytosol_0. ATP:dTMP phosphotransferase (EC 2.7.4.4, 2.7.4.9), encoded by kb|g.1984.peg.2137.
- H2O + H+ + 5-Methylcytosine => NH3 + Thymine in the cytosol_0. 5-Methylcytosine aminohydrolase (EC 3.5.4.1), encoded by (kb|g.1984.peg.1333) or (kb|g.1984.peg.1993).
- H2O + dCMP => Phosphate + H+ + Deoxycytidine in the cytosol_0. 2'-Deoxycytidine 5'-monophosphate phosphohydrolase (EC 3.1.3.-, 3.1.3.5), encoded by (kb|g.1984.peg.3557) or (kb|g.1984.peg.3040).
- H2O + H+ + Deoxycytidine => NH3 + Deoxyuridine in the cytosol_0. Deoxycytidine aminohydrolase (EC 3.5.4.14, 3.5.4.5), encoded by kb|g.1984.peg.1225.
- ATP + Deoxyuridine <=> ADP + dUMP in the cytosol_0. ATP:deoxyuridine 5'-phosphotransferase (EC 2.7.1.21), encoded by kb|g.1984.peg.3254.
- 5-10-Methylenetetrahydrofolate + dUMP => dTMP + Dihydrofolate in the cytosol_0. 5,10-Methylenetetrahydrofolate:dUMP C-methyltransferase (EC 2.1.1.45), encoded by kb|g.1984.peg.1520.
- ATP + Thymidine <=> ADP + dTMP in the cytosol_0. ATP:thymidine 5'-phosphotransferase (EC 2.7.1.21), encoded by kb|g.1984.peg.3254.
- H2O + dTMP => Phosphate + H+ + Thymidine in the cytosol_0. Thymidylate 5'-phosphohydrolase (EC 3.1.3.35, 3.1.3.5), encoded by (kb|g.1984.peg.3557) or (kb|g.1984.peg.3040).
- ATP + dTMP => ADP + dTDP in the cytosol_0. ATP:dTMP phosphotransferase (EC 2.7.4.12, 2.7.4.13, 2.7.4.9), encoded by unknown gene.
- ATP + dTDP <=> ADP + TTP in the cytosol_0. ATP:nucleoside-diphosphate phosphatransferase (EC 2.7.4.6), encoded by kb|g.1984.peg.2194.
- H2O + dUMP => Phosphate + H+ + Deoxyuridine in the cytosol_0. 5'-nucleotidase (dUMP) (EC 3.1.3.5), encoded by ((kb|g.1984.peg.3557) or (kb|g.1984.peg.3040)) or (kb|g.1984.peg.3243).
- H2O + S-Dihydroorotate <=> H+ + N-Carbamoyl-L-aspartate in the cytosol_0. (S)-Dihydroorotate amidohydrolase (EC 3.5.2.3), encoded by (kb|g.1984.peg.4947) or (kb|g.1984.peg.4556).
- H2O + 2 ATP + L-Glutamine + H2CO3 => 2 ADP + Phosphate + L-Glutamate + H+ + Carbamoylphosphate in the cytosol_0. Carbon-dioxide:L-glutamine amido-ligase (ADP-forming, (EC 6.3.5.5), encoded by (kb|g.1984.peg.2951) and (kb|g.1984.peg.2024).
- L-Aspartate + Carbamoylphosphate => Phosphate + 2 H+ + N-Carbamoyl-L-aspartate in the cytosol_0. Carbamoyl-phosphate:L-aspartate carbamoyltransferase (EC 2.1.3.2), encoded by kb|g.1984.peg.2833.
- H2O + H+ + dCMP => NH3 + dUMP in the cytosol_0. dCMP aminohydrolase (EC 3.5.4.12), encoded by kb|g.1984.peg.4027.